The Consensus Genome-Scale Metabolic Model of Yeast (hongzhonglu/digital_cell_course): Glycerolipid metabolism
Organism: Saccharomyces cerevisiae S288C
113 reactions and 25 genes.

1. alcohol dehydrogenase (glycerol, NADP), EC 1.1.1.-, 1.1.1.21
   D-glyceraldehyde + H+ + NADPH -> glycerol + NADP(+)  (cytoplasm)
   Genes: YPR1 [YDR368W] or GRE3 [YHR104W]
   Evidence: PMID 12210903

2. glycerol dehydrogenase (NADP-dependent), EC 1.1.1.156
   glycerol + NADP(+) -> glycerone + H+ + NADPH  (cytoplasm)
   Genes: GCY1 [YOR120W]
   Evidence: PMID 11113971

3. dihydroxyacetone kinase, EC 2.7.1.28, 2.7.1.29
   ATP + glycerone -> ADP + dihydroxyacetone phosphate + H+  (cytoplasm)
   Genes: DAK2 [YFL053W] or DAK1 [YML070W]

4. glycerol-3-phosphatase, EC 3.1.3.21
   glycerol 3-phosphate + H2O -> glycerol + phosphate  (cytoplasm)
   Genes: GPP2 [YER062C] or GPP1 [YIL053W]

5. glycerol-3-phosphate acyltransferase (16:0), ER membrane, EC 2.3.1.15, 2.3.1.42
   2 H+ + palmitoyl-CoA + glycerol 3-phosphate -> coenzyme A + 1-acyl-sn-glycerol 3-phosphate (16:0)  (endoplasmic reticulum membrane)
   Genes: SCT1 [YBL011W] or GPT2 [YKR067W]
   Evidence: PMID 22345606
   Note: model.S(1281,1000) curated (PR #222)

6. 1-acyl-sn-glycerol-3-phosphate acyltransferase (1-16:0, 2-16:1), ER membrane, EC 2.3.1.23, 2.3.1.51
   palmitoleoyl-CoA(4-) + 1-acyl-sn-glycerol 3-phosphate (16:0) -> coenzyme A + phosphatidate (1-16:0, 2-16:1)  (endoplasmic reticulum membrane)
   Genes: ALE1 [YOR175C]
   Evidence: PMID 22345606

7. PA phosphatase (1-16:0, 2-16:1), ER membrane, EC 3.1.3.4
   H2O + phosphatidate (1-16:0, 2-16:1) -> 2 H+ + phosphate + diglyceride (1-16:0, 2-16:1)  (endoplasmic reticulum membrane)
   Genes: PAH1 [YMR165C]
   Evidence: PMID 22345606
   Note: model.S(1281,1036) curated (PR #222)

8. diacylglycerol acyltransferase (1-16:0, 2-16:1, 3-16:0), ER membrane, EC 2.3.1.20, 2.3.1.22, 2.3.1.26
   palmitoyl-CoA + diglyceride (1-16:0, 2-16:1) -> coenzyme A + triglyceride (1-16:0, 2-16:1, 3-16:0)  (endoplasmic reticulum membrane)
   Genes: ARE1 [YCR048W] or ARE2 [YNR019W] or DGA1 [YOR245C]
   Evidence: PMID 22345606

9. diacylglycerol acyltransferase (1-16:0, 2-16:1, 3-16:1), ER membrane, EC 2.3.1.20, 2.3.1.22, 2.3.1.26
   palmitoleoyl-CoA(4-) + diglyceride (1-16:0, 2-16:1) -> coenzyme A + triglyceride (1-16:0, 2-16:1, 3-16:1)  (endoplasmic reticulum membrane)
   Genes: ARE1 [YCR048W] or ARE2 [YNR019W] or DGA1 [YOR245C]
   Evidence: PMID 22345606

10. diacylglycerol acyltransferase (1-16:0, 2-16:1, 3-18:0), ER membrane, EC 2.3.1.20, 2.3.1.22, 2.3.1.26
   stearoyl-CoA + diglyceride (1-16:0, 2-16:1) -> coenzyme A + triglyceride (1-16:0, 2-16:1, 3-18:0)  (endoplasmic reticulum membrane)
   Genes: ARE1 [YCR048W] or ARE2 [YNR019W] or DGA1 [YOR245C]
   Evidence: PMID 22345606

11. diacylglycerol acyltransferase (1-16:0, 2-16:1, 3-18:1), ER membrane, EC 2.3.1.20, 2.3.1.22, 2.3.1.26
   oleoyl-CoA + diglyceride (1-16:0, 2-16:1) -> coenzyme A + triglyceride (1-16:0, 2-16:1, 3-18:1)  (endoplasmic reticulum membrane)
   Genes: ARE1 [YCR048W] or ARE2 [YNR019W] or DGA1 [YOR245C]
   Evidence: PMID 22345606

12. PE (1-16:1, 2-18:1) diacylglycerol (1-16:0, 2-16:1) acyltransferase, ER membrane, EC 2.3.1.158
   diglyceride (1-16:0, 2-16:1) + phosphatidylethanolamine (1-16:1, 2-18:1) <-> triglyceride (1-16:0, 2-16:1, 3-18:1) + 1-acylglycerophosphoethanolamine (16:1)  (endoplasmic reticulum membrane)
   Genes: LRO1 [YNR008W]
   Evidence: PMID 22345606

13. 1-acyl-sn-glycerol-3-phosphate acyltransferase (1-16:0, 2-18:1), ER membrane, EC 2.3.1.23, 2.3.1.51
   oleoyl-CoA + 1-acyl-sn-glycerol 3-phosphate (16:0) -> coenzyme A + phosphatidate (1-16:0, 2-18:1)  (endoplasmic reticulum membrane)
   Genes: SLC1 [YDL052C] or ALE1 [YOR175C]
   Evidence: PMID 22345606

14. PA phosphatase (1-16:0, 2-18:1), ER membrane, EC 3.1.3.4
   H2O + phosphatidate (1-16:0, 2-18:1) -> 2 H+ + phosphate + diglyceride (1-16:0, 2-18:1)  (endoplasmic reticulum membrane)
   Genes: PAH1 [YMR165C]
   Evidence: PMID 22345606
   Note: model.S(1281,1037) curated (PR #222)

15. diacylglycerol acyltransferase (1-16:0, 2-18:1, 3-16:0), ER membrane, EC 2.3.1.20, 2.3.1.22, 2.3.1.26
   palmitoyl-CoA + diglyceride (1-16:0, 2-18:1) -> coenzyme A + triglyceride (1-16:0, 2-18:1, 3-16:0)  (endoplasmic reticulum membrane)
   Genes: ARE1 [YCR048W] or ARE2 [YNR019W] or DGA1 [YOR245C]
   Evidence: PMID 22345606

16. diacylglycerol acyltransferase (1-16:0, 2-18:1, 3-16:1), ER membrane, EC 2.3.1.20, 2.3.1.22, 2.3.1.26
   palmitoleoyl-CoA(4-) + diglyceride (1-16:0, 2-18:1) -> coenzyme A + triglyceride (1-16:0, 2-18:1, 3-16:1)  (endoplasmic reticulum membrane)
   Genes: ARE1 [YCR048W] or ARE2 [YNR019W] or DGA1 [YOR245C]
   Evidence: PMID 22345606

17. diacylglycerol acyltransferase (1-16:0, 2-18:1, 3-18:0), ER membrane, EC 2.3.1.20, 2.3.1.22, 2.3.1.26
   stearoyl-CoA + diglyceride (1-16:0, 2-18:1) -> coenzyme A + triglyceride (1-16:0, 2-18:1, 3-18:0)  (endoplasmic reticulum membrane)
   Genes: ARE1 [YCR048W] or ARE2 [YNR019W] or DGA1 [YOR245C]
   Evidence: PMID 22345606

18. diacylglycerol acyltransferase (1-16:0, 2-18:1, 3-18:1), ER membrane, EC 2.3.1.20, 2.3.1.22, 2.3.1.26
   oleoyl-CoA + diglyceride (1-16:0, 2-18:1) -> coenzyme A + triglyceride (1-16:0, 2-18:1, 3-18:1)  (endoplasmic reticulum membrane)
   Genes: ARE1 [YCR048W] or ARE2 [YNR019W] or DGA1 [YOR245C]
   Evidence: PMID 22345606

19. glycerol-3-phosphate acyltransferase (16:1), ER membrane, EC 2.3.1.15, 2.3.1.42
   2 H+ + palmitoleoyl-CoA(4-) + glycerol 3-phosphate -> coenzyme A + 1-acyl-sn-glycerol 3-phosphate (16:1)  (endoplasmic reticulum membrane)
   Genes: SCT1 [YBL011W] or GPT2 [YKR067W]
   Evidence: PMID 22345606
   Note: model.S(1281,1001) curated (PR #222)

20. 1-acyl-sn-glycerol-3-phosphate acyltransferase (1-16:1, 2-16:1), ER membrane, EC 2.3.1.23, 2.3.1.51
   palmitoleoyl-CoA(4-) + 1-acyl-sn-glycerol 3-phosphate (16:1) -> coenzyme A + phosphatidate (1-16:1, 2-16:1)  (endoplasmic reticulum membrane)
   Genes: ALE1 [YOR175C]
   Evidence: PMID 22345606

21. PA phosphatase (1-16:1, 2-16:1), ER membrane, EC 3.1.3.4
   H2O + phosphatidate (1-16:1, 2-16:1) -> 2 H+ + phosphate + diglyceride (1-16:1, 2-16:1)  (endoplasmic reticulum membrane)
   Genes: PAH1 [YMR165C]
   Evidence: PMID 22345606
   Note: model.S(1281,1038) curated (PR #222)

22. diacylglycerol acyltransferase (1-16:1, 2-16:1, 3-16:0), ER membrane, EC 2.3.1.20, 2.3.1.22, 2.3.1.26
   palmitoyl-CoA + diglyceride (1-16:1, 2-16:1) -> coenzyme A + triglyceride (1-16:1, 2-16:1, 3-16:0)  (endoplasmic reticulum membrane)
   Genes: ARE1 [YCR048W] or ARE2 [YNR019W] or DGA1 [YOR245C]
   Evidence: PMID 22345606

23. diacylglycerol acyltransferase (1-16:1, 2-16:1, 3-16:1), ER membrane, EC 2.3.1.20, 2.3.1.22, 2.3.1.26
   palmitoleoyl-CoA(4-) + diglyceride (1-16:1, 2-16:1) -> coenzyme A + triglyceride (1-16:1, 2-16:1, 3-16:1)  (endoplasmic reticulum membrane)
   Genes: ARE1 [YCR048W] or ARE2 [YNR019W] or DGA1 [YOR245C]
   Evidence: PMID 22345606

24. diacylglycerol acyltransferase (1-16:1, 2-16:1, 3-18:0), ER membrane, EC 2.3.1.20, 2.3.1.22, 2.3.1.26
   stearoyl-CoA + diglyceride (1-16:1, 2-16:1) -> coenzyme A + triglyceride (1-16:1, 2-16:1, 3-18:0)  (endoplasmic reticulum membrane)
   Genes: ARE1 [YCR048W] or ARE2 [YNR019W] or DGA1 [YOR245C]
   Evidence: PMID 22345606

25. diacylglycerol acyltransferase (1-16:1, 2-16:1, 3-18:1), ER membrane, EC 2.3.1.20, 2.3.1.22, 2.3.1.26
   oleoyl-CoA + diglyceride (1-16:1, 2-16:1) -> coenzyme A + triglyceride (1-16:1, 2-16:1, 3-18:1)  (endoplasmic reticulum membrane)
   Genes: ARE1 [YCR048W] or ARE2 [YNR019W] or DGA1 [YOR245C]
   Evidence: PMID 22345606

26. 1-acyl-sn-glycerol-3-phosphate acyltransferase (1-16:1, 2-18:1), ER membrane, EC 2.3.1.23, 2.3.1.51
   oleoyl-CoA + 1-acyl-sn-glycerol 3-phosphate (16:1) -> coenzyme A + phosphatidate (1-16:1, 2-18:1)  (endoplasmic reticulum membrane)
   Genes: SLC1 [YDL052C] or ALE1 [YOR175C]
   Evidence: PMID 22345606

27. PA phosphatase (1-16:1, 2-18:1), ER membrane, EC 3.1.3.4
   H2O + phosphatidate (1-16:1, 2-18:1) -> 2 H+ + phosphate + diglyceride (1-16:1, 2-18:1)  (endoplasmic reticulum membrane)
   Genes: PAH1 [YMR165C]
   Evidence: PMID 22345606
   Note: model.S(1281,1039) curated (PR #222)

28. diacylglycerol acyltransferase (1-16:1, 2-18:1, 3-16:0), ER membrane, EC 2.3.1.20, 2.3.1.22, 2.3.1.26
   palmitoyl-CoA + diglyceride (1-16:1, 2-18:1) -> coenzyme A + triglyceride (1-16:1, 2-18:1, 3-16:0)  (endoplasmic reticulum membrane)
   Genes: ARE1 [YCR048W] or ARE2 [YNR019W] or DGA1 [YOR245C]
   Evidence: PMID 22345606

29. diacylglycerol acyltransferase (1-16:1, 2-18:1, 3-16:1), ER membrane, EC 2.3.1.20, 2.3.1.22, 2.3.1.26
   palmitoleoyl-CoA(4-) + diglyceride (1-16:1, 2-18:1) -> coenzyme A + triglyceride (1-16:1, 2-18:1, 3-16:1)  (endoplasmic reticulum membrane)
   Genes: ARE1 [YCR048W] or ARE2 [YNR019W] or DGA1 [YOR245C]
   Evidence: PMID 22345606

30. diacylglycerol acyltransferase (1-16:1, 2-18:1, 3-18:0), ER membrane, EC 2.3.1.20, 2.3.1.22, 2.3.1.26
   stearoyl-CoA + diglyceride (1-16:1, 2-18:1) -> coenzyme A + triglyceride (1-16:1, 2-18:1, 3-18:0)  (endoplasmic reticulum membrane)
   Genes: ARE1 [YCR048W] or ARE2 [YNR019W] or DGA1 [YOR245C]
   Evidence: PMID 22345606

31. diacylglycerol acyltransferase (1-16:1, 2-18:1, 3-18:1), ER membrane, EC 2.3.1.20, 2.3.1.22, 2.3.1.26
   oleoyl-CoA + diglyceride (1-16:1, 2-18:1) -> coenzyme A + triglyceride (1-16:1, 2-18:1, 3-18:1)  (endoplasmic reticulum membrane)
   Genes: ARE1 [YCR048W] or ARE2 [YNR019W] or DGA1 [YOR245C]
   Evidence: PMID 22345606

32. glycerol-3-phosphate acyltransferase (18:0), ER membrane, EC 2.3.1.15, 2.3.1.42
   2 H+ + stearoyl-CoA + glycerol 3-phosphate -> coenzyme A + 1-acyl-sn-glycerol 3-phosphate (18:0)  (endoplasmic reticulum membrane)
   Genes: GPT2 [YKR067W]
   Evidence: PMID 22345606
   Note: model.S(1281,1002) curated (PR #222)

33. 1-acyl-sn-glycerol-3-phosphate acyltransferase (1-18:0, 2-16:1), ER membrane, EC 2.3.1.23, 2.3.1.51
   palmitoleoyl-CoA(4-) + 1-acyl-sn-glycerol 3-phosphate (18:0) -> coenzyme A + phosphatidate (1-18:0, 2-16:1)  (endoplasmic reticulum membrane)
   Genes: ALE1 [YOR175C]
   Evidence: PMID 22345606

34. PA phosphatase (1-18:0, 2-16:1), ER membrane, EC 3.1.3.4
   H2O + phosphatidate (1-18:0, 2-16:1) -> 2 H+ + phosphate + diglyceride (1-18:0, 2-16:1)  (endoplasmic reticulum membrane)
   Genes: PAH1 [YMR165C]
   Evidence: PMID 22345606
   Note: model.S(1281,1040) curated (PR #222)

35. diacylglycerol acyltransferase (1-18:0, 2-16:1, 3-16:0), ER membrane, EC 2.3.1.20, 2.3.1.22, 2.3.1.26
   palmitoyl-CoA + diglyceride (1-18:0, 2-16:1) -> coenzyme A + triglyceride (1-18:0, 2-16:1, 3-16:0)  (endoplasmic reticulum membrane)
   Genes: ARE1 [YCR048W] or ARE2 [YNR019W] or DGA1 [YOR245C]
   Evidence: PMID 22345606

36. diacylglycerol acyltransferase (1-18:0, 2-16:1, 3-16:1), ER membrane, EC 2.3.1.20, 2.3.1.22, 2.3.1.26
   palmitoleoyl-CoA(4-) + diglyceride (1-18:0, 2-16:1) -> coenzyme A + triglyceride (1-18:0, 2-16:1, 3-16:1)  (endoplasmic reticulum membrane)
   Genes: ARE1 [YCR048W] or ARE2 [YNR019W] or DGA1 [YOR245C]
   Evidence: PMID 22345606

37. diacylglycerol acyltransferase (1-18:0, 2-16:1, 3-18:0), ER membrane, EC 2.3.1.20, 2.3.1.22, 2.3.1.26
   stearoyl-CoA + diglyceride (1-18:0, 2-16:1) -> coenzyme A + triglyceride (1-18:0, 2-16:1, 3-18:0)  (endoplasmic reticulum membrane)
   Genes: ARE1 [YCR048W] or ARE2 [YNR019W] or DGA1 [YOR245C]
   Evidence: PMID 22345606

38. diacylglycerol acyltransferase (1-18:0, 2-16:1, 3-18:1), ER membrane, EC 2.3.1.20, 2.3.1.22, 2.3.1.26
   oleoyl-CoA + diglyceride (1-18:0, 2-16:1) -> coenzyme A + triglyceride (1-18:0, 2-16:1, 3-18:1)  (endoplasmic reticulum membrane)
   Genes: ARE1 [YCR048W] or ARE2 [YNR019W] or DGA1 [YOR245C]
   Evidence: PMID 22345606

39. 1-acyl-sn-glycerol-3-phosphate acyltransferase (1-18:0, 2-18:1), ER membrane, EC 2.3.1.23, 2.3.1.51
   oleoyl-CoA + 1-acyl-sn-glycerol 3-phosphate (18:0) -> coenzyme A + phosphatidate (1-18:0, 2-18:1)  (endoplasmic reticulum membrane)
   Genes: SLC1 [YDL052C] or ALE1 [YOR175C]
   Evidence: PMID 22345606

40. PA phosphatase (1-18:0, 2-18:1), ER membrane, EC 3.1.3.4
   H2O + phosphatidate (1-18:0, 2-18:1) -> 2 H+ + phosphate + diglyceride (1-18:0, 2-18:1)  (endoplasmic reticulum membrane)
   Genes: PAH1 [YMR165C]
   Evidence: PMID 22345606
   Note: model.S(1281,1041) curated (PR #222)

41. diacylglycerol acyltransferase (1-18:0, 2-18:1, 3-16:0), ER membrane, EC 2.3.1.20, 2.3.1.22, 2.3.1.26
   palmitoyl-CoA + diglyceride (1-18:0, 2-18:1) -> coenzyme A + triglyceride (1-18:0, 2-18:1, 3-16:0)  (endoplasmic reticulum membrane)
   Genes: ARE1 [YCR048W] or ARE2 [YNR019W] or DGA1 [YOR245C]
   Evidence: PMID 22345606

42. diacylglycerol acyltransferase (1-18:0, 2-18:1, 3-16:1), ER membrane, EC 2.3.1.20, 2.3.1.22, 2.3.1.26
   palmitoleoyl-CoA(4-) + diglyceride (1-18:0, 2-18:1) -> coenzyme A + triglyceride (1-18:0, 2-18:1, 3-16:1)  (endoplasmic reticulum membrane)
   Genes: ARE1 [YCR048W] or ARE2 [YNR019W] or DGA1 [YOR245C]
   Evidence: PMID 22345606

43. diacylglycerol acyltransferase (1-18:0, 2-18:1, 3-18:0), ER membrane, EC 2.3.1.20, 2.3.1.22, 2.3.1.26
   stearoyl-CoA + diglyceride (1-18:0, 2-18:1) -> coenzyme A + triglyceride (1-18:0, 2-18:1, 3-18:0)  (endoplasmic reticulum membrane)
   Genes: ARE1 [YCR048W] or ARE2 [YNR019W] or DGA1 [YOR245C]
   Evidence: PMID 22345606

44. diacylglycerol acyltransferase (1-18:0, 2-18:1, 3-18:1), ER membrane, EC 2.3.1.20, 2.3.1.22, 2.3.1.26
   oleoyl-CoA + diglyceride (1-18:0, 2-18:1) -> coenzyme A + triglyceride (1-18:0, 2-18:1, 3-18:1)  (endoplasmic reticulum membrane)
   Genes: ARE1 [YCR048W] or ARE2 [YNR019W] or DGA1 [YOR245C]
   Evidence: PMID 22345606

45. dihydroxyacetone phosphate acyltransferase (16:0), ER membrane, EC 2.3.1.15, 2.3.1.42
   2 H+ + palmitoyl-CoA + dihydroxyacetone phosphate -> coenzyme A + acylglycerone phosphate (16:0)  (endoplasmic reticulum membrane)
   Genes: SCT1 [YBL011W] or GPT2 [YKR067W]
   Evidence: PMID 22345606
   Note: model.S(1281,1004) curated (PR #222)

46. dihydroxyacetone phosphate acyltransferase (16:1), ER membrane, EC 2.3.1.15, 2.3.1.42
   2 H+ + palmitoleoyl-CoA(4-) + dihydroxyacetone phosphate -> coenzyme A + acylglycerone phosphate (16:1)  (endoplasmic reticulum membrane)
   Genes: SCT1 [YBL011W] or GPT2 [YKR067W]
   Evidence: PMID 22345606
   Note: model.S(1281,1005) curated (PR #222)

47. PA phosphatase (1-18:1, 2-16:1), ER membrane, EC 3.1.3.4
   H2O + phosphatidate (1-18:1, 2-16:1) -> 2 H+ + phosphate + diglyceride (1-18:1, 2-16:1)  (endoplasmic reticulum membrane)
   Genes: PAH1 [YMR165C]
   Evidence: PMID 22345606
   Note: model.S(1281,1042) curated (PR #222)

48. diacylglycerol acyltransferase (1-18:1, 2-16:1, 3-16:0), ER membrane, EC 2.3.1.20, 2.3.1.22, 2.3.1.26
   palmitoyl-CoA + diglyceride (1-18:1, 2-16:1) -> coenzyme A + triglyceride (1-18:1, 2-16:1, 3-16:0)  (endoplasmic reticulum membrane)
   Genes: ARE1 [YCR048W] or ARE2 [YNR019W] or DGA1 [YOR245C]
   Evidence: PMID 22345606

49. diacylglycerol acyltransferase (1-18:1, 2-16:1, 3-16:1), ER membrane, EC 2.3.1.20, 2.3.1.22, 2.3.1.26
   palmitoleoyl-CoA(4-) + diglyceride (1-18:1, 2-16:1) -> coenzyme A + triglyceride (1-18:1, 2-16:1, 3-16:1)  (endoplasmic reticulum membrane)
   Genes: ARE1 [YCR048W] or ARE2 [YNR019W] or DGA1 [YOR245C]
   Evidence: PMID 22345606

50. diacylglycerol acyltransferase (1-18:1, 2-16:1, 3-18:0), ER membrane, EC 2.3.1.20, 2.3.1.22, 2.3.1.26
   stearoyl-CoA + diglyceride (1-18:1, 2-16:1) -> coenzyme A + triglyceride (1-18:1, 2-16:1, 3-18:0)  (endoplasmic reticulum membrane)
   Genes: ARE1 [YCR048W] or ARE2 [YNR019W] or DGA1 [YOR245C]
   Evidence: PMID 22345606

51. diacylglycerol acyltransferase (1-18:1, 2-16:1, 3-18:1), ER membrane, EC 2.3.1.20, 2.3.1.22, 2.3.1.26
   oleoyl-CoA + diglyceride (1-18:1, 2-16:1) -> coenzyme A + triglyceride (1-18:1, 2-16:1, 3-18:1)  (endoplasmic reticulum membrane)
   Genes: ARE1 [YCR048W] or ARE2 [YNR019W] or DGA1 [YOR245C]
   Evidence: PMID 22345606

52. PE (1-18:1, 2-18:1) diacylglycerol (1-18:1, 2-16:1) acyltransferase, ER membrane, EC 2.3.1.158
   diglyceride (1-18:1, 2-16:1) + phosphatidylethanolamine (1-18:1, 2-18:1) <-> triglyceride (1-18:1, 2-16:1, 3-18:1) + 1-acylglycerophosphoethanolamine (18:1)  (endoplasmic reticulum membrane)
   Genes: LRO1 [YNR008W]
   Evidence: PMID 22345606

53. PA phosphatase (1-18:1, 2-18:1), ER membrane, EC 3.1.3.4
   H2O + phosphatidate (1-18:1, 2-18:1) -> 2 H+ + phosphate + diglyceride (1-18:1, 2-18:1)  (endoplasmic reticulum membrane)
   Genes: PAH1 [YMR165C]
   Evidence: PMID 22345606
   Note: model.S(1281,1043) curated (PR #222)

54. diacylglycerol acyltransferase (1-18:1, 2-18:1, 3-16:0), ER membrane, EC 2.3.1.20, 2.3.1.22, 2.3.1.26
   palmitoyl-CoA + diglyceride (1-18:1, 2-18:1) -> coenzyme A + triglyceride (1-18:1, 2-18:1, 3-16:0)  (endoplasmic reticulum membrane)
   Genes: ARE1 [YCR048W] or ARE2 [YNR019W] or DGA1 [YOR245C]
   Evidence: PMID 22345606

55. diacylglycerol acyltransferase (1-18:1, 2-18:1, 3-16:1), ER membrane, EC 2.3.1.20, 2.3.1.22, 2.3.1.26
   palmitoleoyl-CoA(4-) + diglyceride (1-18:1, 2-18:1) -> coenzyme A + triglyceride (1-18:1, 2-18:1, 3-16:1)  (endoplasmic reticulum membrane)
   Genes: ARE1 [YCR048W] or ARE2 [YNR019W] or DGA1 [YOR245C]
   Evidence: PMID 22345606

56. diacylglycerol acyltransferase (1-18:1, 2-18:1, 3-18:0), ER membrane, EC 2.3.1.20, 2.3.1.22, 2.3.1.26
   stearoyl-CoA + diglyceride (1-18:1, 2-18:1) -> coenzyme A + triglyceride (1-18:1, 2-18:1, 3-18:0)  (endoplasmic reticulum membrane)
   Genes: ARE1 [YCR048W] or ARE2 [YNR019W] or DGA1 [YOR245C]
   Evidence: PMID 22345606

57. diacylglycerol acyltransferase (1-18:1, 2-18:1, 3-18:1), ER membrane, EC 2.3.1.20, 2.3.1.22, 2.3.1.26
   oleoyl-CoA + diglyceride (1-18:1, 2-18:1) -> coenzyme A + triglyceride (1-18:1, 2-18:1, 3-18:1)  (endoplasmic reticulum membrane)
   Genes: ARE1 [YCR048W] or ARE2 [YNR019W] or DGA1 [YOR245C]
   Evidence: PMID 22345606

58. TAG lipase (1-16:0, 2-16:1, 3-16:0), lipid particle, EC 3.1.1.-, 3.1.1.3
   triglyceride (1-16:0, 2-16:1, 3-16:0) + H2O -> H+ + palmitate + diglyceride (1-16:0, 2-16:1)  (lipid particle)
   Genes: LDH1 [YBR204C] or TGL4 [YKR089C] or TGL3 [YMR313C] or TGL5 [YOR081C] or ATG15 [YCR068W]
   Evidence: PMID 22345606

59. TAG lipase (1-16:0, 2-16:1, 3-16:1), lipid particle, EC 3.1.1.-, 3.1.1.3
   triglyceride (1-16:0, 2-16:1, 3-16:1) + H2O -> H+ + palmitoleate + diglyceride (1-16:0, 2-16:1)  (lipid particle)
   Genes: LDH1 [YBR204C] or TGL4 [YKR089C] or TGL3 [YMR313C] or TGL5 [YOR081C]
   Evidence: PMID 22345606

60. TAG lipase (1-16:0, 2-16:1, 3-18:0), lipid particle, EC 3.1.1.-, 3.1.1.3
   triglyceride (1-16:0, 2-16:1, 3-18:0) + H2O -> H+ + stearate + diglyceride (1-16:0, 2-16:1)  (lipid particle)
   Genes: LDH1 [YBR204C] or TGL4 [YKR089C] or TGL3 [YMR313C] or TGL5 [YOR081C]
   Evidence: PMID 22345606

61. TAG lipase (1-16:0, 2-16:1, 3-18:1), lipid particle, EC 3.1.1.-, 3.1.1.3
   triglyceride (1-16:0, 2-16:1, 3-18:1) + H2O -> H+ + oleate + diglyceride (1-16:0, 2-16:1)  (lipid particle)
   Genes: LDH1 [YBR204C] or TGL4 [YKR089C] or TGL3 [YMR313C] or TGL5 [YOR081C]
   Evidence: PMID 22345606

62. TAG lipase (1-16:1, 2-16:1, 3-16:0), lipid particle, EC 3.1.1.-, 3.1.1.3
   triglyceride (1-16:1, 2-16:1, 3-16:0) + H2O -> H+ + palmitate + diglyceride (1-16:1, 2-16:1)  (lipid particle)
   Genes: LDH1 [YBR204C] or TGL4 [YKR089C] or TGL3 [YMR313C] or TGL5 [YOR081C]
   Evidence: PMID 22345606

63. TAG lipase (1-16:1, 2-16:1, 3-16:1), lipid particle, EC 3.1.1.-, 3.1.1.3
   triglyceride (1-16:1, 2-16:1, 3-16:1) + H2O -> H+ + palmitoleate + diglyceride (1-16:1, 2-16:1)  (lipid particle)
   Genes: LDH1 [YBR204C] or TGL4 [YKR089C] or TGL3 [YMR313C] or TGL5 [YOR081C]
   Evidence: PMID 22345606

64. TAG lipase (1-16:1, 2-16:1, 3-18:0), lipid particle, EC 3.1.1.-, 3.1.1.3
   triglyceride (1-16:1, 2-16:1, 3-18:0) + H2O -> H+ + stearate + diglyceride (1-16:1, 2-16:1)  (lipid particle)
   Genes: LDH1 [YBR204C] or TGL4 [YKR089C] or TGL3 [YMR313C] or TGL5 [YOR081C]
   Evidence: PMID 22345606

65. TAG lipase (1-16:1, 2-16:1, 3-18:1), lipid particle, EC 3.1.1.-, 3.1.1.3
   triglyceride (1-16:1, 2-16:1, 3-18:1) + H2O -> H+ + oleate + diglyceride (1-16:1, 2-16:1)  (lipid particle)
   Genes: LDH1 [YBR204C] or TGL4 [YKR089C] or TGL3 [YMR313C] or TGL5 [YOR081C]
   Evidence: PMID 22345606

66. TAG lipase (1-18:0, 2-16:1, 3-16:0), lipid particle, EC 3.1.1.-, 3.1.1.3
   triglyceride (1-18:0, 2-16:1, 3-16:0) + H2O -> H+ + palmitate + diglyceride (1-18:0, 2-16:1)  (lipid particle)
   Genes: LDH1 [YBR204C] or TGL4 [YKR089C] or TGL3 [YMR313C] or TGL5 [YOR081C]
   Evidence: PMID 22345606

67. TAG lipase (1-18:0, 2-16:1, 3-16:1), lipid particle, EC 3.1.1.-, 3.1.1.3
   triglyceride (1-18:0, 2-16:1, 3-16:1) + H2O -> H+ + palmitoleate + diglyceride (1-18:0, 2-16:1)  (lipid particle)
   Genes: LDH1 [YBR204C] or TGL4 [YKR089C] or TGL3 [YMR313C] or TGL5 [YOR081C]
   Evidence: PMID 22345606

68. TAG lipase (1-18:0, 2-16:1, 3-18:0), lipid particle, EC 3.1.1.-, 3.1.1.3
   triglyceride (1-18:0, 2-16:1, 3-18:0) + H2O -> H+ + stearate + diglyceride (1-18:0, 2-16:1)  (lipid particle)
   Genes: LDH1 [YBR204C] or TGL4 [YKR089C] or TGL3 [YMR313C] or TGL5 [YOR081C]
   Evidence: PMID 22345606

69. TAG lipase (1-18:0, 2-16:1, 3-18:1), lipid particle, EC 3.1.1.-, 3.1.1.3
   triglyceride (1-18:0, 2-16:1, 3-18:1) + H2O -> H+ + oleate + diglyceride (1-18:0, 2-16:1)  (lipid particle)
   Genes: LDH1 [YBR204C] or TGL4 [YKR089C] or TGL3 [YMR313C] or TGL5 [YOR081C]
   Evidence: PMID 22345606

70. TAG lipase (1-18:1, 2-16:1, 3-16:0), lipid particle, EC 3.1.1.-, 3.1.1.3
   triglyceride (1-18:1, 2-16:1, 3-16:0) + H2O -> H+ + palmitate + diglyceride (1-18:1, 2-16:1)  (lipid particle)
   Genes: LDH1 [YBR204C] or TGL4 [YKR089C] or TGL3 [YMR313C] or TGL5 [YOR081C]
   Evidence: PMID 22345606

71. TAG lipase (1-18:1, 2-16:1, 3-16:1), lipid particle, EC 3.1.1.-, 3.1.1.3
   triglyceride (1-18:1, 2-16:1, 3-16:1) + H2O -> H+ + palmitoleate + diglyceride (1-18:1, 2-16:1)  (lipid particle)
   Genes: LDH1 [YBR204C] or TGL4 [YKR089C] or TGL3 [YMR313C] or TGL5 [YOR081C]
   Evidence: PMID 22345606

72. TAG lipase (1-18:1, 2-16:1, 3-18:0), lipid particle, EC 3.1.1.-, 3.1.1.3
   triglyceride (1-18:1, 2-16:1, 3-18:0) + H2O -> H+ + stearate + diglyceride (1-18:1, 2-16:1)  (lipid particle)
   Genes: LDH1 [YBR204C] or TGL4 [YKR089C] or TGL3 [YMR313C] or TGL5 [YOR081C]
   Evidence: PMID 22345606

73. TAG lipase (1-18:1, 2-16:1, 3-18:1), lipid particle, EC 3.1.1.-, 3.1.1.3
   triglyceride (1-18:1, 2-16:1, 3-18:1) + H2O -> H+ + oleate + diglyceride (1-18:1, 2-16:1)  (lipid particle)
   Genes: LDH1 [YBR204C] or TGL4 [YKR089C] or TGL3 [YMR313C] or TGL5 [YOR081C]
   Evidence: PMID 22345606

74. TAG lipase (1-16:0, 2-18:1, 3-16:0), lipid particle, EC 3.1.1.-, 3.1.1.3
   triglyceride (1-16:0, 2-18:1, 3-16:0) + H2O -> H+ + palmitate + diglyceride (1-16:0, 2-18:1)  (lipid particle)
   Genes: LDH1 [YBR204C] or TGL4 [YKR089C] or TGL3 [YMR313C] or TGL5 [YOR081C]
   Evidence: PMID 22345606

75. TAG lipase (1-16:0, 2-18:1, 3-16:1), lipid particle, EC 3.1.1.-, 3.1.1.3
   triglyceride (1-16:0, 2-18:1, 3-16:1) + H2O -> H+ + palmitoleate + diglyceride (1-16:0, 2-18:1)  (lipid particle)
   Genes: LDH1 [YBR204C] or TGL4 [YKR089C] or TGL3 [YMR313C] or TGL5 [YOR081C]
   Evidence: PMID 22345606

76. TAG lipase (1-16:0, 2-18:1, 3-18:0), lipid particle, EC 3.1.1.-, 3.1.1.3
   triglyceride (1-16:0, 2-18:1, 3-18:0) + H2O -> H+ + stearate + diglyceride (1-16:0, 2-18:1)  (lipid particle)
   Genes: LDH1 [YBR204C] or TGL4 [YKR089C] or TGL3 [YMR313C] or TGL5 [YOR081C]
   Evidence: PMID 22345606

77. TAG lipase (1-16:0, 2-18:1, 3-18:1), lipid particle, EC 3.1.1.-, 3.1.1.3
   triglyceride (1-16:0, 2-18:1, 3-18:1) + H2O -> H+ + oleate + diglyceride (1-16:0, 2-18:1)  (lipid particle)
   Genes: LDH1 [YBR204C] or TGL4 [YKR089C] or TGL3 [YMR313C] or TGL5 [YOR081C]
   Evidence: PMID 22345606

78. TAG lipase (1-16:1, 2-18:1, 3-16:0), lipid particle, EC 3.1.1.-, 3.1.1.3
   triglyceride (1-16:1, 2-18:1, 3-16:0) + H2O -> H+ + palmitate + diglyceride (1-16:1, 2-18:1)  (lipid particle)
   Genes: LDH1 [YBR204C] or TGL4 [YKR089C] or TGL3 [YMR313C] or TGL5 [YOR081C]
   Evidence: PMID 22345606

79. TAG lipase (1-16:1, 2-18:1, 3-16:1), lipid particle, EC 3.1.1.-, 3.1.1.3
   triglyceride (1-16:1, 2-18:1, 3-16:1) + H2O -> H+ + palmitoleate + diglyceride (1-16:1, 2-18:1)  (lipid particle)
   Genes: LDH1 [YBR204C] or TGL4 [YKR089C] or TGL3 [YMR313C] or TGL5 [YOR081C]
   Evidence: PMID 22345606

80. TAG lipase (1-16:1, 2-18:1, 3-18:0), lipid particle, EC 3.1.1.-, 3.1.1.3
   triglyceride (1-16:1, 2-18:1, 3-18:0) + H2O -> H+ + stearate + diglyceride (1-16:1, 2-18:1)  (lipid particle)
   Genes: LDH1 [YBR204C] or TGL4 [YKR089C] or TGL3 [YMR313C] or TGL5 [YOR081C]
   Evidence: PMID 22345606

81. TAG lipase (1-16:1, 2-18:1, 3-18:1), lipid particle, EC 3.1.1.-, 3.1.1.3
   triglyceride (1-16:1, 2-18:1, 3-18:1) + H2O -> H+ + oleate + diglyceride (1-16:1, 2-18:1)  (lipid particle)
   Genes: LDH1 [YBR204C] or TGL4 [YKR089C] or TGL3 [YMR313C] or TGL5 [YOR081C]
   Evidence: PMID 22345606

82. TAG lipase (1-18:0, 2-18:1, 3-16:0), lipid particle, EC 3.1.1.-, 3.1.1.3
   triglyceride (1-18:0, 2-18:1, 3-16:0) + H2O -> H+ + palmitate + diglyceride (1-18:0, 2-18:1)  (lipid particle)
   Genes: LDH1 [YBR204C] or TGL4 [YKR089C] or TGL3 [YMR313C] or TGL5 [YOR081C]
   Evidence: PMID 22345606

83. TAG lipase (1-18:0, 2-18:1, 3-16:1), lipid particle, EC 3.1.1.-, 3.1.1.3
   triglyceride (1-18:0, 2-18:1, 3-16:1) + H2O -> H+ + palmitoleate + diglyceride (1-18:0, 2-18:1)  (lipid particle)
   Genes: LDH1 [YBR204C] or TGL4 [YKR089C] or TGL3 [YMR313C] or TGL5 [YOR081C]
   Evidence: PMID 22345606

84. TAG lipase (1-18:0, 2-18:1, 3-18:0), lipid particle, EC 3.1.1.-, 3.1.1.3
   triglyceride (1-18:0, 2-18:1, 3-18:0) + H2O -> H+ + stearate + diglyceride (1-18:0, 2-18:1)  (lipid particle)
   Genes: LDH1 [YBR204C] or TGL4 [YKR089C] or TGL3 [YMR313C] or TGL5 [YOR081C]
   Evidence: PMID 22345606

85. TAG lipase (1-18:0, 2-18:1, 3-18:1), lipid particle, EC 3.1.1.-, 3.1.1.3
   triglyceride (1-18:0, 2-18:1, 3-18:1) + H2O -> H+ + oleate + diglyceride (1-18:0, 2-18:1)  (lipid particle)
   Genes: LDH1 [YBR204C] or TGL4 [YKR089C] or TGL3 [YMR313C] or TGL5 [YOR081C]
   Evidence: PMID 22345606

86. TAG lipase (1-18:1, 2-18:1, 3-16:0), lipid particle, EC 3.1.1.-, 3.1.1.3
   triglyceride (1-18:1, 2-18:1, 3-16:0) + H2O -> H+ + palmitate + diglyceride (1-18:1, 2-18:1)  (lipid particle)
   Genes: LDH1 [YBR204C] or TGL4 [YKR089C] or TGL3 [YMR313C] or TGL5 [YOR081C]
   Evidence: PMID 22345606

87. TAG lipase (1-18:1, 2-18:1, 3-16:1), lipid particle, EC 3.1.1.-, 3.1.1.3
   triglyceride (1-18:1, 2-18:1, 3-16:1) + H2O -> H+ + palmitoleate + diglyceride (1-18:1, 2-18:1)  (lipid particle)
   Genes: LDH1 [YBR204C] or TGL4 [YKR089C] or TGL3 [YMR313C] or TGL5 [YOR081C]
   Evidence: PMID 22345606

88. TAG lipase (1-18:1, 2-18:1, 3-18:0), lipid particle, EC 3.1.1.-, 3.1.1.3
   triglyceride (1-18:1, 2-18:1, 3-18:0) + H2O -> H+ + stearate + diglyceride (1-18:1, 2-18:1)  (lipid particle)
   Genes: LDH1 [YBR204C] or TGL4 [YKR089C] or TGL3 [YMR313C] or TGL5 [YOR081C]
   Evidence: PMID 22345606

89. TAG lipase (1-18:1, 2-18:1, 3-18:1), lipid particle, EC 3.1.1.-, 3.1.1.3
   triglyceride (1-18:1, 2-18:1, 3-18:1) + H2O -> H+ + oleate + diglyceride (1-18:1, 2-18:1)  (lipid particle)
   Genes: LDH1 [YBR204C] or TGL4 [YKR089C] or TGL3 [YMR313C] or TGL5 [YOR081C]
   Evidence: PMID 22345606

90. MAG lipase (1-16:0), lipid particle, EC 3.1.1.23
   H2O + 1-monoglyceride (16:0) -> H+ + palmitate + glycerol  (lipid particle)
   Genes: YJU3 [YKL094W]
   Evidence: PMID 22345606

91. MAG lipase (1-16:1), lipid particle, EC 3.1.1.23
   H2O + 1-monoglyceride (16:1) -> H+ + palmitoleate + glycerol  (lipid particle)
   Genes: YJU3 [YKL094W]
   Evidence: PMID 22345606

92. MAG lipase (1-18:0), lipid particle, EC 3.1.1.23
   H2O + 1-monoglyceride (18:0) -> H+ + stearate + glycerol  (lipid particle)
   Genes: YJU3 [YKL094W]
   Evidence: PMID 22345606

93. MAG lipase (1-18:1), lipid particle, EC 3.1.1.23
   H2O + 1-monoglyceride (18:1) -> H+ + oleate + glycerol  (lipid particle)
   Genes: YJU3 [YKL094W]
   Evidence: PMID 22345606

94. PA kinase (1-16:0, 2-16:1), Golgi membrane
   phosphatidate (1-16:0, 2-16:1) + H+ + ATP <-> ADP + 1,2-diacylglycerol 3-diphosphate (1-16:0, 2-16:1)  (Golgi membrane)
   Note: model.S(1640,2934) curated (PR #222)

95. PA kinase (1-16:1, 2-16:1), Golgi membrane
   phosphatidate (1-16:1, 2-16:1) + H+ + ATP <-> ADP + 1,2-diacylglycerol 3-diphosphate (1-16:1, 2-16:1)  (Golgi membrane)
   Note: model.S(1640,2935) curated (PR #222)

96. PA kinase (1-18:0, 2-16:1), Golgi membrane
   phosphatidate (1-18:0, 2-16:1) + H+ + ATP <-> ADP + 1,2-diacylglycerol 3-diphosphate (1-18:0, 2-16:1)  (Golgi membrane)
   Note: model.S(1640,2936) curated (PR #222)

97. PA kinase (1-18:1, 2-16:1), Golgi membrane
   phosphatidate (1-18:1, 2-16:1) + H+ + ATP <-> ADP + 1,2-diacylglycerol 3-diphosphate (1-18:1, 2-16:1)  (Golgi membrane)
   Note: model.S(1640,2937) curated (PR #222)

98. PA kinase (1-16:0, 2-18:1), Golgi membrane
   phosphatidate (1-16:0, 2-18:1) + H+ + ATP <-> ADP + 1,2-diacylglycerol 3-diphosphate (1-16:0, 2-18:1)  (Golgi membrane)
   Note: model.S(1640,2938) curated (PR #222)

99. PA kinase (1-16:1, 2-18:1), Golgi membrane
   phosphatidate (1-16:1, 2-18:1) + H+ + ATP <-> ADP + 1,2-diacylglycerol 3-diphosphate (1-16:1, 2-18:1)  (Golgi membrane)
   Note: model.S(1640,2939) curated (PR #222)

100. PA kinase (1-18:0, 2-18:1), Golgi membrane
   phosphatidate (1-18:0, 2-18:1) + H+ + ATP <-> ADP + 1,2-diacylglycerol 3-diphosphate (1-18:0, 2-18:1)  (Golgi membrane)
   Note: model.S(1640,2940) curated (PR #222)

101. PA kinase (1-18:1, 2-18:1), Golgi membrane
   phosphatidate (1-18:1, 2-18:1) + H+ + ATP <-> ADP + 1,2-diacylglycerol 3-diphosphate (1-18:1, 2-18:1)  (Golgi membrane)
   Note: model.S(1640,2941) curated (PR #222)

102. PA kinase (1-16:0, 2-16:1), vacuolar membrane
   phosphatidate (1-16:0, 2-16:1) + H+ + ATP <-> ADP + 1,2-diacylglycerol 3-diphosphate (1-16:0, 2-16:1)  (vacuolar membrane)
   Note: model.S(1658,2942) curated (PR #222)

103. PA kinase (1-16:1, 2-16:1), vacuolar membrane
   phosphatidate (1-16:1, 2-16:1) + H+ + ATP <-> ADP + 1,2-diacylglycerol 3-diphosphate (1-16:1, 2-16:1)  (vacuolar membrane)
   Note: model.S(1658,2943) curated (PR #222)

104. PA kinase (1-18:0, 2-16:1), vacuolar membrane
   phosphatidate (1-18:0, 2-16:1) + H+ + ATP <-> ADP + 1,2-diacylglycerol 3-diphosphate (1-18:0, 2-16:1)  (vacuolar membrane)
   Note: model.S(1658,2944) curated (PR #222)

105. PA kinase (1-18:1, 2-16:1), vacuolar membrane
   phosphatidate (1-18:1, 2-16:1) + H+ + ATP <-> ADP + 1,2-diacylglycerol 3-diphosphate (1-18:1, 2-16:1)  (vacuolar membrane)
   Note: model.S(1658,2945) curated (PR #222)

106. PA kinase (1-16:0, 2-18:1), vacuolar membrane
   phosphatidate (1-16:0, 2-18:1) + H+ + ATP <-> ADP + 1,2-diacylglycerol 3-diphosphate (1-16:0, 2-18:1)  (vacuolar membrane)
   Note: model.S(1658,2946) curated (PR #222)

107. PA kinase (1-16:1, 2-18:1), vacuolar membrane
   phosphatidate (1-16:1, 2-18:1) + H+ + ATP <-> ADP + 1,2-diacylglycerol 3-diphosphate (1-16:1, 2-18:1)  (vacuolar membrane)
   Note: model.S(1658,2947) curated (PR #222)

108. PA kinase (1-18:0, 2-18:1), vacuolar membrane
   phosphatidate (1-18:0, 2-18:1) + H+ + ATP <-> ADP + 1,2-diacylglycerol 3-diphosphate (1-18:0, 2-18:1)  (vacuolar membrane)
   Note: model.S(1658,2948) curated (PR #222)

109. PA kinase (1-18:1, 2-18:1), vacuolar membrane
   phosphatidate (1-18:1, 2-18:1) + H+ + ATP <-> ADP + 1,2-diacylglycerol 3-diphosphate (1-18:1, 2-18:1)  (vacuolar membrane)
   Note: model.S(1658,2949) curated (PR #222)

110. acyl-CoA:sn-glycerol-3-phosphate 1-O-acyltransferase, EC 2.3.1.51
   Acyl-CoA + 1-acyl-sn-glycerol 3-phosphate <-> coenzyme A + 1,2-diacyl-sn-glycerol 3-phosphate  (endoplasmic reticulum)
   Genes: ICT1 [YLR099C] or LOA1 [YPR139C]
   Note: added after new annotation (PR #142)

111. D-Glyceraldehyde:NAD+ oxidoreductase, EC 1.2.1.3
   D-glyceraldehyde + H2O + NAD <-> 2 H+ + NADH + D-Glycerate  (cytoplasm)
   Genes: HFD1 [YMR110C]
   Note: added after new annotation (PR #142)

112. Glycerol-2-phosphate phosphohydrolase, EC 3.1.3.19
   H2O + glycerol 2-phosphate(2-) -> glycerol + phosphate  (cytoplasm)
   Note: added after the Biolog update (PR #149); rhea:13105;glycerol 2-phosphate(2-)_P Source

113. glycerol-1-phosphate phosphohydrolase
   H2O + glycerol 1-phosphate -> glycerol + phosphate  (cytoplasm)
   Genes: GPP1 [YIL053W] or GPP2 [YER062C]
   Note: added after the Biolog update (PR #149); glycerol 1-phosphate_P Source